A KEGG organism pathway
Organism: Mycobacterium avium subsp. paratuberculosis E93 (Prokaryotes > Bacteria > Actinomycetota > Mycobacterium)
Genes are placed on KEGG's reference pathway by orthology. The organism may not use every step.

Reactions
  Cholest-4-en-3-one => Delta4-Dafachronic acid. Cholest-4-en-3-one + 6 Reduced ferredoxin + 6 H+ + 3 Oxygen <=> Delta4-Dafachronic acid + 6 Oxidized ferredoxin + 4 H2O (R11357, EC 1.14.15.29). Catalysed by cholest-4-en-3-one 26-monooxygenase: RE97_11080, RE97_16625.
  Androstenedione => Androsta-1,4-diene-3,17-dione. Androstenedione + Acceptor <=> Androsta-1,4-diene-3,17-dione + Reduced acceptor (R09884, EC 1.3.99.4). Catalysed by 3-oxosteroid 1-dehydrogenase: RE97_11735, RE97_16585, RE97_01840, RE97_15730, RE97_12000.
  Androsta-1,4-diene-3,17-dione => 9alpha-Hydroxyandrosta-1,4-diene-3,17-dione. Androsta-1,4-diene-3,17-dione + 2 Reduced ferredoxin + 2 H+ + Oxygen <=> 9alpha-Hydroxyandrosta-1,4-diene-3,17-dione + 2 Oxidized ferredoxin + H2O (R09860, EC 1.14.15.30). Catalysed by 3-ketosteroid 9alpha-monooxygenase subunit A: RE97_11995, RE97_16540, RE97_07170, RE97_04545; 3-ketosteroid 9alpha-monooxygenase subunit B: RE97_16755.
  3-Hydroxy-9,10-secoandrosta-1,3,5(10)-triene-9,17-dione => 3,4-Dihydroxy-9,10-secoandrosta-1,3,5(10)-triene-9,17-dione. 3-Hydroxy-9,10-secoandrosta-1,3,5(10)-triene-9,17-dione + Reduced FMN + Oxygen <=> 3,4-Dihydroxy-9,10-secoandrosta-1,3,5(10)-triene-9,17-dione + FMN + H2O (R09819, EC 1.14.14.12). Catalysed by 3-hydroxy-9,10-secoandrosta-1,3,5(10)-triene-9,17-dione monooxygenase: RE97_16750, RE97_11915, RE97_09010; 3-hydroxy-9,10-secoandrosta-1,3,5(10)-triene-9,17-dione monooxygenase reductase component: RE97_16735.
  3,4-Dihydroxy-9,10-secoandrosta-1,3,5(10)-triene-9,17-dione => 3-Hydroxy-5,9,17-trioxo-4,5:9,10-disecoandrosta-1(10),2-dien-4-oate. 3,4-Dihydroxy-9,10-secoandrosta-1,3,5(10)-triene-9,17-dione + Oxygen <=> 3-Hydroxy-5,9,17-trioxo-4,5:9,10-disecoandrosta-1(10),2-dien-4-oate (R04597, EC 1.13.11.25). Catalysed by 3,4-dihydroxy-9,10-secoandrosta-1,3,5(10)-triene-9,17-dione 4,5-dioxygenase: RE97_16740.
  3-Hydroxy-5,9,17-trioxo-4,5:9,10-disecoandrosta-1(10),2-dien-4-oate => 3-[(3aS,4S,7aS)-7a-Methyl-1,5-dioxo-octahydro-1H-inden-4-yl]propanoate. 3-Hydroxy-5,9,17-trioxo-4,5:9,10-disecoandrosta-1(10),2-dien-4-oate + H2O <=> 3-[(3aS,4S,7aS)-7a-Methyl-1,5-dioxo-octahydro-1H-inden-4-yl]propanoate + (2Z,4Z)-2-Hydroxyhexa-2,4-dienoate (R09883, EC 3.7.1.17). Catalysed by 4,5:9,10-diseco-3-hydroxy-5,9,17-trioxoandrosta-1(10),2-diene-4-oate hydrolase: RE97_16745.
  3-[(3aS,4S,7aS)-7a-Methyl-1,5-dioxo-octahydro-1H-inden-4-yl]propanoate => 3-[(3aS,4S,7aS)-7a-Methyl-1,5-dioxo-octahydro-1H-inden-4-yl]propanoyl-CoA. ATP + 3-[(3aS,4S,7aS)-7a-Methyl-1,5-dioxo-octahydro-1H-inden-4-yl]propanoate + CoA <=> AMP + Diphosphate + 3-[(3aS,4S,7aS)-7a-Methyl-1,5-dioxo-octahydro-1H-inden-4-yl]propanoyl-CoA (R10769, EC 6.2.1.41). Catalysed by HIP---CoA ligase: RE97_15295, RE97_16705.
  Cholest-4-en-3-one => (25R)-3-Oxocholest-4-en-26-oate. Cholest-4-en-3-one + 6 Reduced [2Fe-2S] ferredoxin + 3 Oxygen <=> (25R)-3-Oxocholest-4-en-26-oate + 6 Oxidized [2Fe-2S] ferredoxin + 4 H2O (R11361, EC 1.14.15.28). Catalysed by cholest-4-en-3-one 26-monooxygenase: RE97_16500.
  Cholesterol => Cholest-4-en-3-one. Cholesterol + NAD+ <=> Cholest-4-en-3-one + NADH + H+ (R09920, EC 1.1.1.145, 5.3.3.1). Catalysed by 3beta-hydroxy-Delta5-steroid dehydrogenase / steroid Delta-isomerase: RE97_05600.
  5alpha-Androstane-3,17-dione => Androstenedione. 5alpha-Androstane-3,17-dione + Acceptor <=> Androstenedione + Reduced acceptor (R01834, EC 1.3.99.5). Catalysed by 3-oxo-5alpha-steroid 4-dehydrogenase: RE97_11925, RE97_11485.
  5-Androstene-3,17-dione <=> Androstenedione (R09955, EC 5.3.3.1). Catalysed by steroid Delta-isomerase: RE97_16265, RE97_06645, RE97_05515, RE97_16530.

This pathway is Steroid degradation - Mycobacterium avium subsp. paratuberculosis E93.
KEGG pathway mavu00984
Class: Metabolism > Xenobiotics biodegradation and metabolism
